A KEGG organism pathway
Organism: Neisseria meningitidis WUE 2594 (serogroup A) (Prokaryotes > Bacteria > Betaproteobacteria > Neisseria)
Genes are placed on KEGG's reference pathway by orthology. The organism may not use every step.

[Reactions]
- L-Methionine => S-Adenosyl-L-methionine. Orthophosphate + Diphosphate + S-Adenosyl-L-methionine <=> ATP + L-Methionine + H2O (R00177, EC 2.5.1.6). Catalysed by S-adenosylmethionine synthetase: metK (NMAA_0343).
- 3-Dehydroshikimate => 3,5-Dehydroshikimate. 3-Dehydroshikimate + NADP+ <=> 3,5-Dehydroshikimate + NADPH + H+ (R12885, EC 1.1.1.25). Catalysed by shikimate dehydrogenase: aroE (NMAA_1571).

This pathway is Biosynthesis of various plant secondary metabolites - Neisseria meningitidis WUE 2594 (serogroup A).
KEGG pathway nmw00999
Class: Metabolism > Biosynthesis of other secondary metabolites
